SRR9222088.asm1 (Gibbons-Lab/2021_microbiome_course_data): Cell Envelope Biosynthesis, Cellulose Metabolism
Organism: an organism or community that the file does not name
3 reactions and 3 genes.
The model file names no subsystems; reactions are grouped by the subsystem or pathway that their identifiers have in BiGG, VMH, KEGG or MetaCyc, so a group may be only a fragment of its pathway.

1. Cellulose synthase  UDP forming (CELLS)
   H2O [cytosol] + 4 UDPglucose [cytosol] -> Cellulose (n=4 repeating units) [periplasm] + 4 H+ [cytosol] + 4 UDP [cytosol]
   Genes: k141_94_61 and k141_94_62

2. Endo 1 4 D glucanase cellolose (CELASEpp)
   Cellulose (n=4 repeating units) + H2O -> 2 Cellobiose  (periplasm)
   Genes: k141_94_60

3. Beta glucosidase  periplasmic (BGLApp)
   Cellobiose + H2O -> 2 D-Glucose  (periplasm)

Genes: k141_94_60, k141_94_61, k141_94_62